Ubiquinone and other terpenoid-quinone biosynthesis in Pseudomonas oleovorans MOIL14HWK12
Subsystem of AGORA 1.03 Pseudomonas oleovorans MOIL14HWK12, a genome-scale metabolic model of Pseudomonas oleovorans MOIL14HWK12. It holds 20 reactions and 12 genes.

1. oxidoreductase
   2-Octaprenyl-3-methyl-6-methoxy-1,4-benzoquinone + NADPH + O2 -> H2O + NADP+ + 2-Octaprenyl-3-methyl-5-hydroxy-6-methoxy-1,4-benzoquinone  (cytosol)
   Genes: g.206609.CDS.2408 or g.206609.CDS.4472

2. S-adenosylmethione:2-demthylmenaquinone methyltransferase (menaquinone 8)
   2-Demethylmenaquinone 8 + S-Adenosyl-L-methionine <-> S-Adenosyl-L-homocysteine + H+ + Menaquinone 8  (cytosol)
   Genes: g.206609.CDS.3867

3. 2-heptaprenyl-1,4-naphthoquinone methyltransferase (EC 2.1.1.163)
   S-Adenosyl-L-methionine + Demethylphylloquinone <-> S-Adenosyl-L-homocysteine + H+ + phylloquinone  (cytosol)
   Genes: g.206609.CDS.3867 or g.206609.CDS.3867

4. Chorismate pyruvate lyase, EC 4.1.3.40
   chorismate -> 4-hydroxybenzoate + pyruvate  (cytosol)
   Genes: g.206609.CDS.1048

5. Hydroxybenzoate octaprenyltransferase, EC 2.5.1.39
   4-hydroxybenzoate + all-trans-Octaprenyl diphosphate -> 3-Octaprenyl-4-hydroxybenzoate + Diphosphate  (cytosol)
   Genes: g.206609.CDS.1832

6. Octaprenyl-hydroxybenzoate decarboxylase, EC 4.1.1.98
   3-Octaprenyl-4-hydroxybenzoate + H+ -> 2-Octaprenylphenol + CO2  (cytosol)
   Genes: g.206609.CDS.2252 or g.206609.CDS.3652

7. R04987
   2-Octaprenylphenol + H+ + NADPH + O2 -> 2-Octaprenyl-6-hydroxyphenol + H2O + NADP+  (cytosol)
   Genes: g.206609.CDS.3175

8. 2-octaprenyl-6-hydroxyphenol methylase, EC 2.1.1.222
   2-Octaprenyl-6-hydroxyphenol + S-Adenosyl-L-methionine -> 2-Octaprenyl-6-methoxyphenol + S-Adenosyl-L-homocysteine + H+  (cytosol)
   Genes: unknown gene

9. 2-octaprenyl-6-methoxyphenol hydroxylase
   2-Octaprenyl-6-methoxyphenol + O2 -> 2-Octaprenyl-6-methoxy-1,4-benzoquinone + H2O  (cytosol)
   Genes: g.206609.CDS.2287

10. 2-octaprenyl-6-methoxyphenol hydroxylase (anaerobic)
   2-Octaprenyl-6-methoxyphenol + 2 ATP + 3 H2O + NAD+ -> 2-Octaprenyl-6-methoxy-1,4-benzoquinol + 2 ADP + 3 H+ + NADH + 2 phosphate  (cytosol)

11. 2-Octaprenyl-6-methoxy-benzoquinol methylase, EC 2.1.1.201
   2-Octaprenyl-6-methoxy-1,4-benzoquinol + S-Adenosyl-L-methionine -> 2-Octaprenyl-3-methyl-6-methoxy- 1,4-benzoquinol + S-Adenosyl-L-homocysteine + H+  (cytosol)

12. 2-Octaprenyl-3-methyl-6-methoxy-1,4-benzoquinol hydroxylase (anaerobic)
   2-Octaprenyl-3-methyl-6-methoxy- 1,4-benzoquinol + 2 ATP + 3 H2O + NAD+ -> 2-Octaprenyl-3-methyl-5-hydroxy-6-methoxy-1,4-benzoquinol + 2 ADP + 3 H+ + NADH + 2 phosphate  (cytosol)

13. 3-Dimethylubiquinonol 3-methyltransferase, EC 2.1.1.64
   2-Octaprenyl-3-methyl-5-hydroxy-6-methoxy-1,4-benzoquinol + S-Adenosyl-L-methionine -> S-Adenosyl-L-homocysteine + H+ + Ubiquinol-8  (cytosol)

14. 2-Octaprenylphenol hydroxylase (anaerobic)
   2-Octaprenylphenol + 2 ATP + 3 H2O + NAD+ -> 2-Octaprenyl-6-hydroxyphenol + 2 ADP + 3 H+ + NADH + 2 phosphate  (cytosol)

15. 2 succinyl 6 hydroxy 2 4 cyclohexadiene 1 carboxylate synthase
   2-Oxoglutarate + H+ + Isochorismate <-> 2-Succinyl-6-hydroxy-2,4-cyclohexadiene-1-carboxylate + CO2 + pyruvate  (cytosol)
   Genes: unknown gene

16. O-succinylbenzoate-CoA synthase, EC 4.2.1.113
   2-Succinyl-6-hydroxy-2,4-cyclohexadiene-1-carboxylate -> H2O + o-Succinylbenzoate  (cytosol)
   Genes: unknown gene

17. o-succinylbenzoate-CoA ligase, EC 6.2.1.26
   ATP + CoA + o-Succinylbenzoate -> AMP + Diphosphate + O-Succinylbenzoyl-CoA  (cytosol)
   Genes: unknown gene

18. naphthoate synthase, EC 4.1.3.36
   O-Succinylbenzoyl-CoA -> CoA + 1,4-Dihydroxy-2-naphthoate  (cytosol)
   Genes: g.206609.CDS.2948 or g.206609.CDS.1434

19. 1,4-dihydroxy-2-naphthoate octaprenyltransferase, EC 2.5.1.74
   1,4-Dihydroxy-2-naphthoate + H+ + all-trans-Octaprenyl diphosphate -> 2-Demethylmenaquinol 8 + CO2 + Diphosphate  (cytosol)
   Genes: unknown gene

20. isochorismate synthase, EC 5.4.4.2
   chorismate <-> Isochorismate  (cytosol)
   Genes: g.206609.CDS.733